Cysteine and methionine metabolism in Corynebacterium maris DSM 45190
Subsystem of KBase model GCF_000442645.1, a genome-scale metabolic model of Corynebacterium maris DSM 45190. It holds 16 reactions and 13 genes.
The model file names no subsystems; reactions are grouped by the subsystem or pathway that their identifiers have in BiGG, VMH, KEGG or MetaCyc, so a group may be only a fragment of its pathway.

1. acetyl-CoA:L-serine O-acetyltransferase, EC 2.3.1.30
   Acetyl-CoA + L-Serine => CoA + O-Acetyl-L-serine  (cytosol)
   Genes: B841_RS10980
   KEGG R00586

2. O3-acetyl-L-serine:hydrogen-sulfide 2-amino-2-carboxyethyltransferase, EC 2.5.1.47, 2.5.1.65
   H2S + O-Acetyl-L-serine => Acetate + L-Cysteine  (cytosol)
   Genes: B841_RS10975 and B841_RS00470
   KEGG R00897

3. L-Cysteine hydrogen-sulfide-lyase (deaminating; pyruvate-forming), EC 4.1.99.1, 4.4.1.1, 4.4.1.28
   H2O + L-Cysteine => NH3 + Pyruvate + H+ + H2S  (cytosol)
   Genes: B841_RS10510
   KEGG R00782

4. O4-succinyl-L-homoserine:hydrogen sulfide S-(3-amino-3-carboxypropyl)transferase, EC 2.5.1.-, 2.5.1.48
   H2S + O-Succinyl-L-homoserine => Succinate + Homocysteine  (cytosol)
   Genes: B841_RS03125
   KEGG R01288

5. 5-Methyltetrahydropteroyltri-L-glutamate:L-homocysteine S-methyltransferase, EC 2.1.1.14
   Homocysteine + 5-Methyltetrahydropteroyltri-L-glutamate <=> L-Methionine + Tetrahydropteroyltri-L-glutamate  (cytosol)
   Genes: B841_RS00785
   KEGG R04405

6. ATP:L-methionine S-adenosyltransferase, EC 2.5.1.6
   H2O + ATP + L-Methionine => Phosphate + PPi + S-Adenosyl-L-methionine + H+  (cytosol)
   Genes: B841_RS07255
   KEGG R00177

7. S-adenosyl-L-methionine carboxy-lyase [(5-deoxy-5-adenosyl)(3-aminopropyl)methylsulfonium-forming], EC 4.1.1.50
   S-Adenosyl-L-methionine + H+ => CO2 + S-Adenosylmethioninamine  (cytosol)
   KEGG R00178

8. S-Adenosylmethioninamine:putrescine 3-aminopropyltransferase, EC 2.5.1.16
   Putrescine + S-Adenosylmethioninamine => H+ + 5-Methylthioadenosine + Spermidine  (cytosol)
   Genes: B841_RS06185
   KEGG R01920

9. Methylthioadenosine methylthioribohydrolase, EC 3.2.2.16, 3.2.2.9
   H2O + 5-Methylthioadenosine <=> Adenine + 5-Methylthio-D-ribose  (cytosol)
   Genes: B841_RS11945
   KEGG R01401

10. S-Adenosyl-L-homocysteine homocysteinylribohydrolase, EC 3.2.2.9
   H2O + S-Adenosyl-homocysteine <=> Adenine + S-Ribosylhomocysteine  (cytosol)
   Genes: B841_RS11945
   KEGG R00194

11. L-methionine:oxidized-thioredoxin S-oxidoreductase, EC 1.8.4.13, 1.8.4.14
   H2O + L-Methionine + trdox <=> L-Methionine S-oxide + trdrd  (cytosol)
   Genes: B841_RS12350
   KEGG R02025

12. O-acetyl-L-homoserine acetate-lyase (L-homocysteine forming)
   H2S2O3 + O-Acetyl-L-homoserine + trdrd => Acetate + H+ + Sulfite + Homocysteine + trdox  (cytosol)
   Genes: B841_RS03125
   KEGG R02026

13. S-Adenosyl-L-homocysteine hydrolase, EC 3.3.1.1
   H2O + S-Adenosyl-homocysteine <=> Homocysteine + Adenosine  (cytosol)
   Genes: B841_RS03510
   KEGG R00192

14. 5-Methyltetrahydrofolate:L-homocysteine S-methyltransferase, EC 2.1.1.13
   Homocysteine + 5-Methyltetrahydrofolate => L-Methionine + Tetrahydrofolate  (cytosol)
   KEGG R00946

15. O-acetyl-L-homoserine:hydrogen sulfide S-(3-amino-3-carboxypropyl)transferase, EC 2.5.1.49, 4.2.99.10
   H2S + O-Acetyl-L-homoserine => Acetate + Homocysteine  (cytosol)
   Genes: B841_RS03125
   KEGG R01287

16. Acetyl-CoA:L-homoserine O-acetyltransferase, EC 2.3.1.31
   Acetyl-CoA + L-Homoserine => CoA + O-Acetyl-L-homoserine  (cytosol)
   Genes: B841_RS09595 and B841_RS03120
   KEGG R01776